Cofactor and Prosthetic Group Metabolism in an organism or community that the file does not name
Subsystem of SRR9274730.asm1 (Gibbons-Lab/2021_microbiome_course_data), a genome-scale metabolic model of an organism or community that the file does not name. It holds 21 reactions and 23 genes.
The model file names no subsystems; reactions are grouped by the subsystem or pathway that their identifiers have in BiGG, VMH, KEGG or MetaCyc, so a group may be only a fragment of its pathway.

- GTP + 3 H2O -> 2 5 Diamino 6 hydroxy 4 5 phosphoribosylamino pyrimidine + Formate + 2 H+ + Diphosphate in the cytosol. GTP cyclohydrolase II, encoded by k141_58_15.
- ATP + GTP -> AMP + Guanosine 3'-diphosphate 5'-triphosphate + H+ in the cytosol. ATP:GTP 3'-diphosphotransferase (EC 2.7.6.5), encoded by k141_74_17. Rhea 22088, 22089; KEGG R00429; MetaNetX MNXR100457.
- 6-hydroxymethyl dihydropterin + ATP -> 6-hydroxymethyl-dihydropterin pyrophosphate + AMP + H+ in the cytosol. 6-hydroxymethyl-dihydropterin pyrophosphokinase, encoded by k141_151_72.
- Nicotinate D-ribonucleoside + Phosphate <-> Nicotinate + Alpha-D-Ribose 1-phosphate + H+ in the cytosol. Nucleotide phosphatase, encoded by k141_113_7.
- Phosphate + N Ribosylnicotinamide <-> Nicotinamide + Alpha-D-Ribose 1-phosphate + H+ in the cytosol. Purine-nucleoside phosphorylase, encoded by k141_113_7.
- Beta-Alanine + ATP + (R)-Pantoate -> AMP + (R)-Pantothenate + Diphosphate + H+ in the cytosol. Pantothenate synthase, encoded by k141_19_16.
- ATP + (R)-Pantothenate -> D-4'-Phosphopantothenate + ADP + H+ in the cytosol. Pantothenate kinase, encoded by k141_27_1.
- D-4'-Phosphopantothenate + CTP + L-Cysteine -> N-((R)-4-Phosphopantothenoyl)-L-cysteine + CMP + Diphosphate + H+ in the cytosol. Phosphopantothenate-cysteine ligase, encoded by k141_19_7.
- ATP + Pyridoxal -> ADP + Pyridoxal 5'-phosphate + H+ in the cytosol. Pyridoxal kinase, encoded by k141_52_151.
- ATP + Riboflavin C17H20N4O6 -> ADP + FMN C17H19N4O9P + H+ in the cytosol. Riboflavin kinase, encoded by k141_92_3.
- ATP + FMN C17H19N4O9P + H+ -> FAD + Diphosphate in the cytosol. FMN adenylyltransferase, encoded by k141_92_3.
- 4-(1-D-Ribitylamino)-5-aminouracil + 3,4-dihydroxy-2-butanone 4-phosphate -> 6,7-Dimethyl-8-(1-D-ribityl)lumazine + 2 H2O + Phosphate in the cytosol. Riboflavin synthase, encoded by k141_70_86.
- Fe2+ + Staphyloferrin A <-> Iron bound extracellular staphyloferrin A in the extracellular space. Staphyloferrin A Mediated Iron Acquisition, encoded by k141_124_11.
- Fe2+ + Staphyloferrin B <-> Iron bound extracellular staphyloferrin B in the extracellular space. Staphyloferrin B Mediated Iron Acquisition, encoded by k141_124_11.
- 2 Superoxide anion + 2 H+ -> Hydrogen peroxide + O2 in the cytosol. Superoxide dismutase, encoded by k141_120_3.
- Hydrogen peroxide + Reduced thioredoxin -> 2 H2O + Oxidized thioredoxin in the cytosol. Hydrogen peroxide reductase (thioredoxin) (EC 1.11.1.15, 1.11.1.16), encoded by k141_51_9 or k141_61_78 or k141_74_41 or (k141_105_191 and k141_34_81) or (k141_144_8 and k141_34_81) or (k141_34_81 and k141_74_41) or (k141_51_9 and k141_61_78) or (k141_51_9 and k141_74_41) or (k141_61_78 and k141_74_41) or (k141_144_8 and k141_51_8 and k141_51_9) or (k141_51_8 and k141_51_9 and k141_74_41). MetaNetX MNXR104815.
- GcvH N6-(lipoyl)lysine + Glycine + H+ -> CO2 + S-Aminomethyldihydrolipoylprotein (gcvH) in the cytosol. Glycine-cleavage complex, encoded by k141_122_10 and k141_54_29.
- S-Aminomethyldihydrolipoylprotein (gcvH) + 5,6,7,8-Tetrahydrofolate -> Dihydrolipolprotein (gcvH) + 5,10-Methylenetetrahydrofolate + Ammonium in the cytosol. Glycine cleavage complex, encoded by k141_27_9 and k141_54_29.
- Dihydrolipolprotein (gcvH) + NAD+ <-> GcvH N6-(lipoyl)lysine + H+ + NADH in the cytosol. Glycine-cleavage complex, encoded by k141_54_29.
- N-Lipoyl gcvh-L protein + NAD+ -> N-Lipoyl ADP-ribose gcvh-L protein + Nicotinamide in the cytosol. GcvH-L complex ADP ribosylation, no gene assigned.
- N-Lipoyl ADP-ribose gcvh-L protein + H2O -> ADPribose + N-Lipoyl gcvh-L protein + H+ in the cytosol. GcvH-L complex reverse ADP ribosylation, encoded by k141_148_19.

Genes: k141_92_3, k141_122_10, k141_54_29, k141_27_9, k141_148_19, k141_58_15, k141_74_17, k141_151_72, k141_113_7, k141_19_16, k141_27_1, k141_19_7, k141_52_151, k141_70_86, k141_124_11, k141_120_3, k141_51_9, k141_61_78, k141_74_41, k141_105_191, k141_34_81, k141_144_8, k141_51_8